# Cardiolipin Biosynthesis CL(15:0/14:0(3-OH)/15:0/14:0(3-OH)) (SMP0676322)

Organism: Thermus thermophilus (strain ATCC 27634 / DSM 579 / HB8)
Category: Metabolite Pathway / Metabolic
Propagated by homology from SMP0631187

## Description
Phospholipids are membrane components in E. coli. The major phospholipids of E. coli are phosphatidylethanolamine, phosphatidylglycerol, and cardiolipin. All phospholipids contain sn-glycerol-3-phosphate esterified with fatty acids at the sn-1 and sn-2 positions. The reaction starts from a glycerone phosphate (dihydroxyacetone phosphate) produced in glycolysis. The glycerone phosphate is transformed into an sn-glycerol 3-phosphate (glycerol 3 phosphate) by NADPH-driven glycerol-3-phosphate dehydrogenase. sn-Glycerol 3-phosphate is transformed to a 1-acyl-sn-glycerol 3-phosphate (lysophosphatidic acid). This can be achieved by an sn-glycerol-3-phosphate acyltransferase that interacts either with a long-chain acyl-CoA or with an acyl-[acp]. The 1-acyl-sn-glycerol 3-phosphate is transformed into a 1,2-diacyl-sn-glycerol 3-phosphate (phosphatidic acid) through a 1-acylglycerol-3-phosphate O-acyltransferase. This compound is then converted into a CPD-diacylglycerol through a CTP phosphatidate cytididyltransferase. CPD-diacylglycerol can be transformed either into an L-1-phosphatidylserine or an L-1-phosphatidylglycerol-phosphate through a phosphatidylserine synthase or a phosphatidylglycerophosphate synthase, respectively. The L-1-phosphatidylserine transforms into L-1-phosphatidylethanolamine through a phosphatidylserine decarboxylase. On the other hand, L-1-phosphatidylglycerol-phosphate gets transformed into an L-1-phosphatidyl-glycerol through a phosphatidylglycerophosphatase. These 2 products combine to produce a cardiolipin and an ethanolamine. The L-1 phosphatidyl-glycerol can also interact with cardiolipin synthase resulting in a glycerol and a cardiolipin.